# Cardiolipin Biosynthesis CL(i-12:0/i-16:0/i-14:0/i-17:0) (SMP0052509, PW053417)

Organism: Homo sapiens
Category: Disease

## Summary
Cardiolipin (CL) is an important component of the inner mitochondrial membrane where it constitutes about 20% of the total lipid composition. It is essential for the optimal function of numerous enzymes that are involved in mitochondrial energy metabolism. (Wikipedia) Cardiolipin biosynthesis occurs mainly in the mitochondria, but there also exists an alternative synthesis route for CDP-diacylglycerol that takes place in the endoplasmic reticulum. This second route may supplement this pathway. All membrane-localized enzymes are coloured dark green in the image. First, dihydroxyacetone phosphate (or glycerone phosphate) from glycolysis is used by the cytosolic enzyme glycerol-3-phosphate dehydrogenase [NAD(+)] to synthesize sn-glycerol 3-phosphate. Second, the mitochondrial outer membrane enzyme glycerol-3-phosphate acyltransferase esterifies an acyl-group to the sn-1 position of sn-glycerol 3-phosphate to form 1-acyl-sn-glycerol 3-phosphate (lysophosphatidic acid or LPA). Third, the enzyme 1-acyl-sn-glycerol-3-phosphate acyltransferase converts LPA into phosphatidic acid (PA or 1,2-diacyl-sn-glycerol 3-phosphate) by esterifying an acyl-group to the sn-2 position of the glycerol backbone. PA is then transferred to the inner mitochondrial membrane to continue cardiolipin synthesis. Fourth, magnesium-dependent phosphatidate cytidylyltransferase catalyzes the conversion of PA into CDP-diacylglycerol. Fifth, CDP-diacylglycerol--glycerol-3-phosphate 3-phosphatidyltransferase synthesizes phosphatidylglycerophosphate (PGP). Sixth, phosphatidylglycerophosphatase and protein-tyrosine phosphatase dephosphorylates PGP to form phosphatidylglycerol (PG). Last, cardiolipin synthase catalyzes the synthesis of cardiolipin by transferring a phosphatidyl group from a second CDP-diacylglycerol to PG. It requires a divalent metal cation cofactor. Newly synthesized cardiolipins undergo remodeling, a process carried out by the enzyme tafazzin. A mutated tafazzin gene disrupts this post-synthetic remodeling and causes Barth syndrome (BTHS), an X-linked human disease (PMID: 16973164). BTHS patients seem to lack acyl specificity and consequently, many potential cardiolipin species can exist (PMID: 16226238).

## Reactions and transport
1. NADH + Dihydroxyacetone phosphate + Hydrogen Ion => NAD + Glycerol 3-phosphate; enzyme: Glycerol-3-phosphate dehydrogenase [NAD(+)], cytoplasmic (GPD1)
2. Isododecanoyl-CoA + Glycerol 3-phosphate => Coenzyme A + LPA(i-12:0/0:0); enzyme: Glycerol-3-phosphate acyltransferase 1, mitochondrial (GPAM)
3. LPA(i-12:0/0:0) + Isohexadecanoyl-CoA => Coenzyme A + PA(i-12:0/i-16:0); enzyme: 1-acyl-sn-glycerol-3-phosphate acyltransferase epsilon (AGPAT5)
4. Cytidine triphosphate + PA(i-12:0/i-16:0) => CDP-DG(i-12:0/i-16:0) + Pyrophosphate; enzyme: Phosphatidate cytidylyltransferase 2 (CDS2); EC 2.7.7.41
5. CDP-DG(i-12:0/i-16:0) + Glycerol 3-phosphate => Cytidine monophosphate + PGP(i-12:0/i-16:0); enzyme: CDP-diacylglycerol--glycerol-3-phosphate 3-phosphatidyltransferase, mitochondrial (PGS1); EC 2.7.8.5
6. Water + PGP(i-12:0/i-16:0) => PG(i-12:0/i-16:0) + Phosphate; enzyme: Phosphatidylglycerophosphatase and protein-tyrosine phosphatase 1 (PTPMT1)
7. CDP-DG(i-14:0/i-17:0) + PG(i-12:0/i-16:0) => Cytidine monophosphate + CL(i-12:0/i-16:0/i-14:0/i-17:0); enzyme: Cardiolipin synthase (CRLS1)

## Linked pathways
Glycolysis via Dihydroxyacetone phosphate

## Proteins
Phosphatidate cytidylyltransferase 2 (CDS2, O95674); Cardiolipin synthase (CRLS1, Q9UJA2); CDP-diacylglycerol--glycerol-3-phosphate 3-phosphatidyltransferase, mitochondrial (PGS1, Q32NB8); Glycerol-3-phosphate acyltransferase 1, mitochondrial (GPAM, Q9HCL2); Glycerol-3-phosphate dehydrogenase [NAD(+)], cytoplasmic (GPD1, P21695); Phosphatidylglycerophosphatase and protein-tyrosine phosphatase 1 (PTPMT1, Q8WUK0); 1-acyl-sn-glycerol-3-phosphate acyltransferase epsilon (AGPAT5, Q9NUQ2)

## Metabolites
CDP-DG(i-12:0/i-16:0); CDP-DG(i-14:0/i-17:0); CL(i-12:0/i-16:0/i-14:0/i-17:0); Coenzyme A; Cytidine monophosphate; Cytidine triphosphate; Dihydroxyacetone phosphate; Glycerol 3-phosphate; Hydrogen Ion; Isododecanoyl-CoA; Isohexadecanoyl-CoA; LPA(i-12:0/0:0); NAD; NADH; PA(i-12:0/i-16:0); PG(i-12:0/i-16:0); PGP(i-12:0/i-16:0); Phosphate; Pyrophosphate; Water

## References
PMID 16678169, PMID 21173190, PMID 22409430, PMID 18238778, PMID 16460752, PMID 24549054, PMID 7772607, PMID 14702039, PMID 17974005